Microbial metabolism in diverse environments - Flavobacterium nakdongense
KEGG pathway fnd01120
Organism: Flavobacterium nakdongense (Prokaryotes > Bacteria > Bacteroidota > Flavobacterium)
Derived from the reference map by orthology, which does not show that the pathway is active here.
Only part of this genome's gene assignments is listed here.
Class: Pathway map

Pentose phosphate pathway, non-oxidative phase, fructose-6P => ribose-5P (module M00007, complete in this genome)
1) D-Fructose 6-phosphate + D-Glyceraldehyde 3-phosphate <=> D-Erythrose 4-phosphate + D-Xylulose 5-phosphate. Reaction R01067.
2) D-Erythrose 4-phosphate + D-Fructose 6-phosphate <=> Sedoheptulose 7-phosphate + D-Glyceraldehyde 3-phosphate. Sedoheptulose 7-phosphate + D-Glyceraldehyde 3-phosphate <=> D-Erythrose 4-phosphate + D-Fructose 6-phosphate (R08575, EC 2.2.1.2). Catalysed by transaldolase: fsa (RF683_04115).
3) Sedoheptulose 7-phosphate + D-Glyceraldehyde 3-phosphate <=> D-Ribose 5-phosphate + D-Xylulose 5-phosphate. Reaction R01641.
4) D-Xylulose 5-phosphate <=> D-Ribulose 5-phosphate. D-Ribulose 5-phosphate <=> D-Xylulose 5-phosphate (R01529, EC 5.1.3.1). Catalysed by ribulose-phosphate 3-epimerase: rpe (RF683_01960).
5) D-Ribulose 5-phosphate <=> D-Ribose 5-phosphate. D-Ribose 5-phosphate <=> D-Ribulose 5-phosphate (R01056, EC 5.3.1.6). Catalysed by ribose 5-phosphate isomerase B: rpiB (RF683_00010).

Reductive pentose phosphate cycle (Calvin cycle) (module M00165, partly present)
1) CO2 + D-Ribulose 1,5-bisphosphate <=> 3-Phospho-D-glycerate. Reaction R00024.
2) 3-Phospho-D-glycerate <=> 3-Phospho-D-glyceroyl phosphate. ATP + 3-Phospho-D-glycerate <=> ADP + 3-Phospho-D-glyceroyl phosphate (R01512, EC 2.7.2.3). Catalysed by phosphoglycerate kinase: RF683_10165.
3) 3-Phospho-D-glyceroyl phosphate <=> D-Glyceraldehyde 3-phosphate. D-Glyceraldehyde 3-phosphate + Orthophosphate + NAD+ <=> 3-Phospho-D-glyceroyl phosphate + NADH + H+ (R01061, EC 1.2.1.12). Catalysed by glyceraldehyde 3-phosphate dehydrogenase (phosphorylating): gap (RF683_02620).
4) D-Glyceraldehyde 3-phosphate <=> Glycerone phosphate (R01015, EC 5.3.1.1). Catalysed by triosephosphate isomerase (TIM): tpiA (RF683_07030).
5) D-Glyceraldehyde 3-phosphate + Glycerone phosphate <=> D-Fructose 1,6-bisphosphate. D-Fructose 1,6-bisphosphate <=> Glycerone phosphate + D-Glyceraldehyde 3-phosphate (R01068, EC 4.1.2.13). Catalysed by fructose-bisphosphate aldolase, class II: fbaA (RF683_08520).
6) D-Fructose 1,6-bisphosphate <=> D-Fructose 6-phosphate. D-Fructose 1,6-bisphosphate + H2O <=> D-Fructose 6-phosphate + Orthophosphate (R00762, EC 3.1.3.11). Catalysed by fructose-1,6-bisphosphatase I: fbp (RF683_01535).
7) D-Fructose 6-phosphate + D-Glyceraldehyde 3-phosphate <=> D-Erythrose 4-phosphate + D-Xylulose 5-phosphate. Reaction R01067.
8) D-Erythrose 4-phosphate + Glycerone phosphate <=> Sedoheptulose 1,7-bisphosphate. Sedoheptulose 1,7-bisphosphate <=> Glycerone phosphate + D-Erythrose 4-phosphate (R01829, EC 4.1.2.13). Catalysed by fructose-bisphosphate aldolase, class II: fbaA.
9) From the product of step 7: D-Erythrose 4-phosphate + D-Fructose 6-phosphate <=> Sedoheptulose 7-phosphate + D-Glyceraldehyde 3-phosphate. Reaction R08575 (fsa), as in step 2 of module M00007.
10) From the product of step 8: Sedoheptulose 1,7-bisphosphate <=> Sedoheptulose 7-phosphate. Reaction R01845.
11) Sedoheptulose 7-phosphate + D-Glyceraldehyde 3-phosphate <=> D-Ribose 5-phosphate + D-Xylulose 5-phosphate. Reaction R01641.
12) D-Ribose 5-phosphate <=> D-Ribulose 5-phosphate. Reaction R01056 (rpiB), as in step 5 of module M00007.
13) From the product of step 11: D-Xylulose 5-phosphate <=> D-Ribulose 5-phosphate. Reaction R01529 (rpe), as in step 4 of module M00007.
14) D-Ribulose 5-phosphate <=> D-Ribulose 1,5-bisphosphate. Reaction R01523.

Pentose phosphate pathway (Pentose phosphate cycle) (module M00004, partly present)
1) beta-D-Glucose 6-phosphate <=> D-Glucono-1,5-lactone 6-phosphate. Reaction R02736 or R10907.
2) D-Glucono-1,5-lactone 6-phosphate <=> 6-Phospho-D-gluconate. Reaction R02035.
3) 6-Phospho-D-gluconate <=> D-Ribulose 5-phosphate. Reaction R01528 or R10221.
4) D-Ribulose 5-phosphate <=> D-Xylulose 5-phosphate. Reaction R01529 (rpe), as in step 4 of module M00007.
5) From the product of step 3: D-Ribulose 5-phosphate <=> D-Ribose 5-phosphate. Reaction R01056 (rpiB), as in step 5 of module M00007.
6) D-Ribose 5-phosphate + D-Xylulose 5-phosphate <=> Sedoheptulose 7-phosphate + D-Glyceraldehyde 3-phosphate. Reaction R01641.
7) Sedoheptulose 7-phosphate + D-Glyceraldehyde 3-phosphate <=> D-Erythrose 4-phosphate + D-Fructose 6-phosphate. Reaction R08575 (fsa), as in step 2 of module M00007.
8) D-Erythrose 4-phosphate + D-Xylulose 5-phosphate <=> D-Fructose 6-phosphate + D-Glyceraldehyde 3-phosphate. Reaction R01067.
9) D-Fructose 6-phosphate <=> alpha-D-Glucose 6-phosphate. alpha-D-Glucose 6-phosphate <=> D-Fructose 6-phosphate (R13199, EC 5.3.1.9). Catalysed by glucose-6-phosphate isomerase: pgi (RF683_00280).
10) alpha-D-Glucose 6-phosphate <=> beta-D-Glucose 6-phosphate (R02739, EC 5.3.1.9). Catalysed by glucose-6-phosphate isomerase: pgi.

Further reactions
- Acetyl-CoA <=> Malonyl-CoA. ATP + Acetyl-CoA + HCO3- <=> ADP + Orthophosphate + Malonyl-CoA (R00742, EC 6.4.1.2). Catalysed by acetyl-CoA carboxylase, biotin carboxylase subunit: accC (RF683_00935); acetyl-CoA carboxylase carboxyl transferase subunit beta: accD (RF683_08515); acetyl-CoA carboxylase biotin carboxyl carrier protein: accB (RF683_00940).
- (S)-Methylmalonyl-CoA <=> (R)-Methylmalonyl-CoA. (R)-Methylmalonyl-CoA <=> (S)-Methylmalonyl-CoA (R02765, EC 5.1.99.1). Catalysed by methylmalonyl-CoA/ethylmalonyl-CoA epimerase: mce (RF683_00975).
- (R)-Methylmalonyl-CoA <=> Succinyl-CoA (R00833, EC 5.4.99.2). Catalysed by methylmalonyl-CoA mutase: scpA (RF683_03350), RF683_03355.
- Fumarate <=> (S)-Malate. (S)-Malate <=> Fumarate + H2O (R01082, EC 4.2.1.2). Catalysed by fumarate hydratase, class I: RF683_00255.
- (S)-3-Hydroxybutanoyl-CoA <=> Acetoacetyl-CoA. (S)-3-Hydroxybutanoyl-CoA + NAD+ <=> Acetoacetyl-CoA + NADH + H+ (R01975, EC 1.1.1.35). Catalysed by 3-hydroxyacyl-CoA dehydrogenase: RF683_07060.
- Acetoacetyl-CoA <=> Acetyl-CoA. 2 Acetyl-CoA <=> CoA + Acetoacetyl-CoA (R00238, EC 2.3.1.16). Catalysed by acetyl-CoA acyltransferase: RF683_07065.
- Succinate <=> Succinyl-CoA. ATP + Succinate + CoA <=> ADP + Orthophosphate + Succinyl-CoA (R00405, EC 6.2.1.5). Catalysed by succinyl-CoA synthetase alpha subunit: sucD (RF683_04830); succinyl-CoA synthetase beta subunit: sucC (RF683_05760).
- 2-Oxoglutarate <=> Isocitrate. Isocitrate + NADP+ <=> 2-Oxoglutarate + CO2 + NADPH + H+ (R00267, EC 1.1.1.42). Catalysed by isocitrate dehydrogenase: RF683_03490.
- (2S)-Ethylmalonyl-CoA <=> (2R)-Ethylmalonyl-CoA (R09979, EC 5.1.99.1). Catalysed by methylmalonyl-CoA/ethylmalonyl-CoA epimerase: mce.
- Isocitrate <=> Oxalosuccinate. Isocitrate + NADP+ <=> Oxalosuccinate + NADPH + H+ (R01899, EC 1.1.1.42). Catalysed by isocitrate dehydrogenase: RF683_03490.
- Oxalosuccinate <=> 2-Oxoglutarate. Oxalosuccinate <=> 2-Oxoglutarate + CO2 (R00268, EC 1.1.1.42). Catalysed by isocitrate dehydrogenase: RF683_03490.
- 2-Oxoglutarate <=> L-Glutamate. L-Glutamate + NADP+ + H2O <=> 2-Oxoglutarate + Ammonia + NADPH + H+ (R00248, EC 1.4.1.4). Catalysed by glutamate dehydrogenase (NADP+): gdhA (RF683_00765).
- Glycine <=> L-Serine. 5,10-Methylenetetrahydrofolate + Glycine + H2O <=> Tetrahydrofolate + L-Serine (R00945, EC 2.1.2.1). Catalysed by glycine hydroxymethyltransferase: glyA (RF683_05505).
- 2-Phospho-D-glycerate <=> Phosphoenolpyruvate. 2-Phospho-D-glycerate <=> Phosphoenolpyruvate + H2O (R00658, EC 4.2.1.11). Catalysed by enolase 1/2/3: eno (RF683_08060).
- Phenylacetyl-CoA <=> 2-(1,2-Epoxy-1,2-dihydrophenyl)acetyl-CoA. Phenylacetyl-CoA + Oxygen + NADPH + H+ <=> 2-(1,2-Epoxy-1,2-dihydrophenyl)acetyl-CoA + H2O + NADP+ (R09838, EC 1.14.13.149). Catalysed by ring-1,2-phenylacetyl-CoA epoxidase subunit PaaE: RF683_00180.
- (3S)-3-Hydroxyadipyl-CoA <=> 3-Oxoadipyl-CoA. (3S)-3-Hydroxyadipyl-CoA + NAD+ <=> 3-Oxoadipyl-CoA + NADH + H+ (R06941, EC 1.1.1.157). Catalysed by 3-hydroxybutyryl-CoA dehydrogenase: RF683_05790.
- 3-Oxoadipyl-CoA <=> Succinyl-CoA. Succinyl-CoA + Acetyl-CoA <=> CoA + 3-Oxoadipyl-CoA (R00829, EC 2.3.1.16). Catalysed by acetyl-CoA acyltransferase: RF683_07065.
- Acetate <=> Acetyl-CoA. ATP + Acetate + CoA <=> AMP + Diphosphate + Acetyl-CoA (R00235, EC 6.2.1.1). Catalysed by acetyl-CoA synthetase: acs (RF683_04755).
- 5,10-Methylenetetrahydrofolate <=> 5-Methyltetrahydrofolate. 5-Methyltetrahydrofolate + NAD+ <=> 5,10-Methylenetetrahydrofolate + NADH + H+ (R07168, EC 1.5.1.54). Catalysed by methylenetetrahydrofolate reductase (NADH): metF (RF683_08475).
- D-Fructose 6-phosphate <=> D-Fructose 1,6-bisphosphate. ATP + D-Fructose 6-phosphate <=> ADP + D-Fructose 1,6-bisphosphate (R00756, EC 2.7.1.11). Catalysed by 6-phosphofructokinase 1: pfkA (RF683_04545).
- Oxaloacetate <=> Phosphoenolpyruvate. ATP + Oxaloacetate <=> ADP + Phosphoenolpyruvate + CO2 (R00341, EC 4.1.1.49). Catalysed by phosphoenolpyruvate carboxykinase (ATP): pckA (RF683_00660).
- Fumarate + Acetoacetate <=> 4-Fumarylacetoacetate. Acetoacetate + Fumarate <=> 4-Fumarylacetoacetate + H2O (R01364, EC 3.7.1.2). Catalysed by fumarylacetoacetase: fahA (RF683_05500).
- Pyruvate <=> Phosphoenolpyruvate. ATP + Pyruvate <=> ADP + Phosphoenolpyruvate (R00200, EC 2.7.1.40). Catalysed by pyruvate kinase: pyk (RF683_00365).
- Pyruvate <=> Acetyl-CoA. Pyruvate + CoA + NAD+ <=> Acetyl-CoA + CO2 + NADH + H+ (R00209, EC 1.2.1.104). Catalysed by pyruvate dehydrogenase E1 component subunit alpha: pdhA (RF683_07820); dihydrolipoyl dehydrogenase: lpdA (RF683_05145), lpdA (RF683_06815).
- (S)-3-Hydroxybutanoyl-CoA <=> Acetoacetyl-CoA. (S)-3-Hydroxybutanoyl-CoA + NADP+ <=> Acetoacetyl-CoA + NADPH + H+ (R01976, EC 1.1.1.157). Catalysed by 3-hydroxybutyryl-CoA dehydrogenase: RF683_05790.
- 2-Oxoglutarate <=> Succinyl-CoA. 2-Oxoglutarate + CoA + NAD+ <=> Succinyl-CoA + CO2 + NADH + H+ (R08549, EC 1.2.1.105). Catalysed by dihydrolipoyl dehydrogenase: lpdA.
- L-Glutamate <=> L-Glutamyl-tRNA(Glu). tRNA(Glu) + L-Glutamate + ATP <=> L-Glutamyl-tRNA(Glu) + Diphosphate + AMP (R05578, EC 6.1.1.17). Catalysed by glutamyl-tRNA synthetase: gltX (RF683_10215).
- L-Glutamyl-tRNA(Glu) <=> (S)-4-Amino-5-oxopentanoate. L-Glutamyl-tRNA(Glu) + NADPH + H+ <=> (S)-4-Amino-5-oxopentanoate + tRNA(Glu) + NADP+ (R04109, EC 1.2.1.70). Catalysed by glutamyl-tRNA reductase: hemA (RF683_09705).
- (S)-4-Amino-5-oxopentanoate <=> 5-Aminolevulinate. 5-Aminolevulinate <=> (S)-4-Amino-5-oxopentanoate (R02272, EC 5.4.3.8). Catalysed by glutamate-1-semialdehyde 2,1-aminomutase: hemL (RF683_02320).
- 5-Aminolevulinate <=> Porphobilinogen. 2 5-Aminolevulinate <=> Porphobilinogen + 2 H2O (R00036, EC 4.2.1.24). Catalysed by porphobilinogen synthase: hemB (RF683_09745).
- Porphobilinogen <=> Hydroxymethylbilane. 4 Porphobilinogen + H2O <=> Hydroxymethylbilane + 4 Ammonia (R00084, EC 2.5.1.61). Catalysed by hydroxymethylbilane synthase: hemC (RF683_09710).
- L-Serine <=> 5,10-Methylenetetrahydromethanopterin. L-Serine + 5,6,7,8-Tetrahydromethanopterin <=> 5,10-Methylenetetrahydromethanopterin + Glycine + H2O (R09099, EC 2.1.2.1). Catalysed by glycine hydroxymethyltransferase: glyA.
- 2-Phospho-D-glycerate <=> 3-Phospho-D-glycerate (R01518, EC 5.4.2.12). Catalysed by 2,3-bisphosphoglycerate-independent phosphoglycerate mutase: gpmI (RF683_01870).
- alpha-D-Glucose 6-phosphate <=> beta-D-Fructose 6-phosphate (R02740, EC 5.3.1.9). Catalysed by glucose-6-phosphate isomerase: pgi.
- Homogentisate <=> 4-Maleylacetoacetate. Homogentisate + Oxygen <=> 4-Maleylacetoacetate (R02519, EC 1.13.11.5). Catalysed by homogentisate 1,2-dioxygenase: RF683_00305.
- 4-Hydroxybenzoate <=> 4-Hydroxybenzoyl-CoA. 4-Hydroxybenzoyl-CoA + H2O <=> 4-Hydroxybenzoate + CoA (R01301, EC 3.1.2.23). Catalysed by 4-hydroxybenzoyl-CoA thioesterase: RF683_09245.
- L-Aspartate 4-semialdehyde <=> (2S,4S)-4-Hydroxy-2,3,4,5-tetrahydrodipicolinate. L-Aspartate 4-semialdehyde + Pyruvate <=> (2S,4S)-4-Hydroxy-2,3,4,5-tetrahydrodipicolinate + H2O (R10147, EC 4.3.3.7). Catalysed by 4-hydroxy-tetrahydrodipicolinate synthase: dapA (RF683_06580).
- 3-Hydroxypimeloyl-CoA <=> 3-Oxopimeloyl-CoA. 3-Hydroxypimeloyl-CoA + NAD+ <=> 3-Oxopimeloyl-CoA + NADH + H+ (R05305, EC 1.1.1.35). Catalysed by 3-hydroxyacyl-CoA dehydrogenase: RF683_07060.
- 3-Oxopimeloyl-CoA <=> Glutaryl-CoA. 3-Oxopimeloyl-CoA + CoA <=> Glutaryl-CoA + Acetyl-CoA (R05586, EC 2.3.1.16). Catalysed by acetyl-CoA acyltransferase: RF683_07065.
- Ammonia <=> L-Glutamine. ATP + L-Glutamate + Ammonia <=> ADP + Orthophosphate + L-Glutamine (R00253, EC 6.3.1.2). Catalysed by glutamine synthetase: RF683_04375.
- Anthranilate <=> Anthraniloyl-CoA. ATP + Anthranilate + CoA <=> AMP + Diphosphate + Anthraniloyl-CoA (R00982, EC 6.2.1.32). Catalysed by 2-aminobenzoate-CoA ligase: RF683_09250.
- D-Fructose 1-phosphate <=> Glycerone phosphate. D-Fructose 1-phosphate <=> Glycerone phosphate + D-Glyceraldehyde (R02568, EC 4.1.2.13). Catalysed by fructose-bisphosphate aldolase, class II: fbaA.
- Butanoyl-CoA <=> Crotonoyl-CoA. Butanoyl-CoA + NAD+ <=> Crotonoyl-CoA + NADH + H+ (R01171, EC 1.3.1.44). Catalysed by enoyl-[acyl-carrier protein] reductase / trans-2-enoyl-CoA reductase (NAD+): RF683_06550.
- Pyridoxamine <=> Pyridoxal. Pyridoxamine + H2O + Oxygen <=> Pyridoxal + Ammonia + Hydrogen peroxide (R01710, EC 1.4.3.5). Catalysed by pyridoxamine 5'-phosphate oxidase: pdxH (RF683_05000).
- Pyridoxine <=> Pyridoxal. Pyridoxine + Oxygen <=> Pyridoxal + Hydrogen peroxide (R01711, EC 1.4.3.5). Catalysed by pyridoxamine 5'-phosphate oxidase: pdxH.
- LL-2,6-Diaminoheptanedioate <=> meso-2,6-Diaminoheptanedioate (R02735, EC 5.1.1.7). Catalysed by diaminopimelate epimerase: dapF (RF683_02965).
- meso-2,6-Diaminoheptanedioate <=> L-Lysine. meso-2,6-Diaminoheptanedioate <=> L-Lysine + CO2 (R00451, EC 4.1.1.20). Catalysed by diaminopimelate decarboxylase: lysA (RF683_05765).
- D-Allose 6-phosphate <=> D-Allulose 6-phosphate (R09030, EC 5.3.1.6). Catalysed by ribose 5-phosphate isomerase B: rpiB.
- 7-Methyl-3-oxo-6-octenoyl-CoA <=> 5-Methylhex-4-enoyl-CoA + Acetyl-CoA. 7-Methyl-3-oxo-6-octenoyl-CoA + CoA <=> 5-Methylhex-4-enoyl-CoA + Acetyl-CoA (R08091, EC 2.3.1.16). Catalysed by acetyl-CoA acyltransferase: RF683_07065.
- 5-Methyl-3-oxo-4-hexenoyl-CoA <=> 3-Methylcrotonyl-CoA. 5-Methyl-3-oxo-4-hexenoyl-CoA + CoA <=> 3-Methylcrotonyl-CoA + Acetyl-CoA (R08095, EC 2.3.1.16). Catalysed by acetyl-CoA acyltransferase: RF683_07065.
- O-Phospho-L-serine <=> 3-Phosphonooxypyruvate. O-Phospho-L-serine + 2-Oxoglutarate <=> 3-Phosphonooxypyruvate + L-Glutamate (R04173, EC 2.6.1.52). Catalysed by phosphoserine aminotransferase: serC (RF683_06370).
- 2,3,4,5-Tetrahydrodipicolinate <=> (2S,4S)-4-Hydroxy-2,3,4,5-tetrahydrodipicolinate. 2,3,4,5-Tetrahydrodipicolinate + NAD+ + H2O <=> (2S,4S)-4-Hydroxy-2,3,4,5-tetrahydrodipicolinate + NADH + H+ (R04198, EC 1.17.1.8). Catalysed by 4-hydroxy-tetrahydrodipicolinate reductase: dapB (RF683_02700).
- 2,3,4,5-Tetrahydrodipicolinate <=> (2S,4S)-4-Hydroxy-2,3,4,5-tetrahydrodipicolinate. 2,3,4,5-Tetrahydrodipicolinate + NADP+ + H2O <=> (2S,4S)-4-Hydroxy-2,3,4,5-tetrahydrodipicolinate + NADPH + H+ (R04199, EC 1.17.1.8). Catalysed by 4-hydroxy-tetrahydrodipicolinate reductase: dapB.
- Benzoylacetyl-CoA <=> Benzoyl-CoA. Benzoylacetyl-CoA + CoA <=> Benzoyl-CoA + Acetyl-CoA (R05506, EC 2.3.1.16). Catalysed by acetyl-CoA acyltransferase: RF683_07065.
- 3,24-Dioxocholest-4-en-26-oyl-CoA <=> 3-Oxochol-4-en-24-oyl-CoA. 3,24-Dioxocholest-4-en-26-oyl-CoA + CoA <=> 3-Oxochol-4-en-24-oyl-CoA + Propanoyl-CoA (R13467, EC 2.3.1.16). Catalysed by acetyl-CoA acyltransferase: RF683_07065.
- 3,22-Dioxochol-4-en-24-oyl-CoA <=> 3-Oxopregnene-20-carboxyl-CoA. 3,22-Dioxochol-4-en-24-oyl-CoA + CoA <=> 3-Oxopregnene-20-carboxyl-CoA + Acetyl-CoA (R13471, EC 2.3.1.16). Catalysed by acetyl-CoA acyltransferase: RF683_07065.
- 3-[(3aS,4S,5R,7aS)-5-Hydroxy-7a-methyl-1-oxooctahydro-1H-inden-4-yl]-3-oxopropanoyl-CoA <=> (3aS,4S,5R,7aS)-5-Hydroxy-7a-methyl-1-oxooctahydro-1H-indene-4-carboxyl-CoA + Acetyl-CoA. 3-[(3aS,4S,5R,7aS)-5-Hydroxy-7a-methyl-1-oxooctahydro-1H-inden-4-yl]-3-oxopropanoyl-CoA + CoA <=> (3aS,4S,5R,7aS)-5-Hydroxy-7a-methyl-1-oxooctahydro-1H-indene-4-carboxyl-CoA + Acetyl-CoA (R13479, EC 2.3.1.16). Catalysed by acetyl-CoA acyltransferase: RF683_07065.
- 9-Carboxy-6-methyl-3,7-dioxononanoyl-CoA <=> 7-Carboxy-4-methyl-5-oxoheptanoyl-CoA. 9-Carboxy-6-methyl-3,7-dioxononanoyl-CoA + CoA <=> 7-Carboxy-4-methyl-5-oxoheptanoyl-CoA + Acetyl-CoA (R13483, EC 2.3.1.16). Catalysed by acetyl-CoA acyltransferase: RF683_07065.

Modules complete in this genome
- Pentose phosphate pathway, non-oxidative phase, fructose-6P => ribose-5P (M00007)
